Lactobacillus rhamnosus HN001 (Tjmoutinho/Lactobacillus): Drug metabolism - cytochrome P450
Organism: Lacticaseibacillus rhamnosus HN001
3 reactions and 2 genes.
The model file names no subsystems; reactions are grouped by the subsystem or pathway that their identifiers have in BiGG, VMH, KEGG or MetaCyc, so a group may be only a fragment of its pathway.

reaction | equation | compartment | EC | gene rule | PMID
rxn11838_c: 4-hydroxy-5-phenyltetrahydro-1,3-oxazin-2-one:NAD+ oxidoreductase | NAD + 4-Hydroxy-5-phenyltetrahydro-1,3-oxazin-2-one <-> NADH + H+ + 5-Phenyl-1,3-oxazinane-2,4-dione | cytosol | 1.1.1.1 | 486408_._6_._peg_._1208 or 486408_._6_._peg_._1871 | -
rxn11809_c: alcophosphamide:NAD+ oxidoreductase | NADH + H+ + Aldophosphamide <-> NAD + Alcophosphamide | cytosol | 1.1.1.1 | 486408_._6_._peg_._1208 or 486408_._6_._peg_._1871 | -
rxn11834_c: 2-phenyl-1,3-propanediol monocarbamate:NAD+ oxidoreductase | NAD + 2-Phenyl-1,3-propanediol monocarbamate <-> NADH + H+ + 3-Carbamoyl-2-phenylpropionaldehyde | cytosol | 1.1.1.1 | 486408_._6_._peg_._1208 or 486408_._6_._peg_._1871 | -

Genes: 486408_._6_._peg_._1208, 486408_._6_._peg_._1871